Model Exported from COBRA Toolbox (emilpaulitz/PCM): Valine, leucine and isoleucine degradation
Organism: Arabidopsis thaliana
45 reactions and 12 genes.

1. methylmalonyl-CoA epimerase (R02765), EC 5.1.99.1
   (R)-Methylmalonyl-CoA + 0.306794 prot_standard → (S)-Methylmalonyl-CoA  (chloroplast)
   Note: Evidence and GPR from Uniprot or BRENDA

2. acetyl-CoA:acetyl-CoA C-acetyltransferase (R00238), EC 2.3.1.16, 2.3.1.9
   2 [FA0705] CoA 2:0 [Acetyl coenzyme A] + 4 H+, proton + 2.30067e-06 prot_Q8S4Y1 → Acetoacetyl-CoA + Coenzyme A  (chloroplast)
   Genes: ACAT2
   Note: Evidence and GPR from Uniprot or BRENDA

3. acetyl-CoA:acetyl-CoA C-acetyltransferase (reversible) (R00238_REV), EC 2.3.1.16, 2.3.1.9
   Acetoacetyl-CoA + Coenzyme A + 2.30067e-06 prot_Q8S4Y1 → 2 [FA0705] CoA 2:0 [Acetyl coenzyme A] + 4 H+, proton  (chloroplast)
   Genes: ACAT2
   Note: Evidence and GPR from Uniprot or BRENDA

4. acetyl-CoA:propanoyl-CoA 2-C-acetyltransferase; (R00927), EC 2.3.1.16, 2.3.1.9
   [FA0705] CoA 2:0 [Acetyl coenzyme A] + Propanoyl-CoA + 0.306794 prot_standard → 2-Methylacetoacetyl-CoA + Coenzyme A  (chloroplast)
   Note: Evidence and GPR from Uniprot or BRENDA

5. acetyl-CoA:propanoyl-CoA 2-C-acetyltransferase; (reversible) (R00927_REV), EC 2.3.1.16, 2.3.1.9
   2-Methylacetoacetyl-CoA + Coenzyme A + 0.306794 prot_standard → [FA0705] CoA 2:0 [Acetyl coenzyme A] + Propanoyl-CoA  (chloroplast)
   Note: Evidence and GPR from Uniprot or BRENDA

6. acetyl-CoA:acetoacetyl-CoA C-acetyltransferase (thioester-hydrolysing, carboxymethyl-forming) (R01978), EC 2.3.3.10
   H2O, water + [FA0705] CoA 2:0 [Acetyl coenzyme A] + Acetoacetyl-CoA + 0.306794 prot_standard → (S)-3-Hydroxy-3-methylglutaryl-CoA + Coenzyme A  (chloroplast)
   Note: Evidence and GPR from Uniprot or BRENDA

7. (S)-3-hydroxy-3-methylglutaryl-CoA acetoacetate-lyase (acetyl-CoA-forming) (R01360), EC 4.1.3.4
   (S)-3-Hydroxy-3-methylglutaryl-CoA + 0.306794 prot_standard → [FA0705] CoA 2:0 [Acetyl coenzyme A] + 4 H+, proton + Acetoacetate  (chloroplast)
   Note: Evidence and GPR from Uniprot or BRENDA

8. L-Isoleucine:2-oxoglutarate aminotransferase (R02199_EXP_1), EC 2.6.1.42
   alpha-Ketoglutarate, 2-Oxoglutarate + H+, proton + L-Isoleucine + 0.0717944 prot_Q9M401 → Glutamate + (S)-3-Methyl-2-oxopentanoic acid  (chloroplast)
   Genes: BCAT3

9. L-Leucine:2-oxoglutarate aminotransferase (reversible) (R01090_REV_EXP_1), EC 2.6.1.42
   Glutamate + 4-Methyl-2-oxopentanoate + 0.17846 prot_Q9M401 → alpha-Ketoglutarate, 2-Oxoglutarate + L-Leucine  (chloroplast)
   Genes: BCAT3

10. L-Leucine:2-oxoglutarate aminotransferase (R01090_EXP_1), EC 2.6.1.42
   alpha-Ketoglutarate, 2-Oxoglutarate + L-Leucine + 0.103242 prot_Q9M401 → Glutamate + 4-Methyl-2-oxopentanoate  (chloroplast)
   Genes: BCAT3

11. L-Leucine:2-oxoglutarate aminotransferase (reversible) (R01090_REV_EXP_2), EC 2.6.1.42
   Glutamate + 4-Methyl-2-oxopentanoate + 0.180877 prot_Q9FYA6 → alpha-Ketoglutarate, 2-Oxoglutarate + L-Leucine  (chloroplast)
   Genes: ATBCAT-5

12. L-Leucine:2-oxoglutarate aminotransferase (R01090_EXP_2), EC 2.6.1.42
   alpha-Ketoglutarate, 2-Oxoglutarate + L-Leucine + 0.10464 prot_Q9FYA6 → Glutamate + 4-Methyl-2-oxopentanoate  (chloroplast)
   Genes: ATBCAT-5

13. L-Valine:2-oxoglutarate aminotransferase (reversible) (R01214_REV_EXP_1), EC 2.6.1.42
   Glutamate + 3-Methyl-2-oxobutanoate + 0.0717944 prot_Q9M401 → alpha-Ketoglutarate, 2-Oxoglutarate + L-Valine  (chloroplast)
   Genes: BCAT3

14. L-Valine:2-oxoglutarate aminotransferase (R01214_EXP_1), EC 2.6.1.42
   alpha-Ketoglutarate, 2-Oxoglutarate + L-Valine + 0.101563 prot_Q9M401 → Glutamate + 3-Methyl-2-oxobutanoate  (chloroplast)
   Genes: BCAT3

15. L-Valine:2-oxoglutarate aminotransferase (reversible) (R01214_REV_EXP_2), EC 2.6.1.42
   Glutamate + 3-Methyl-2-oxobutanoate + 0.0727666 prot_Q9FYA6 → alpha-Ketoglutarate, 2-Oxoglutarate + L-Valine  (chloroplast)
   Genes: ATBCAT-5

16. L-Valine:2-oxoglutarate aminotransferase (R01214_EXP_2), EC 2.6.1.42
   alpha-Ketoglutarate, 2-Oxoglutarate + L-Valine + 0.102938 prot_Q9FYA6 → Glutamate + 3-Methyl-2-oxobutanoate  (chloroplast)
   Genes: ATBCAT-5

17. L-Isoleucine:2-oxoglutarate aminotransferase (reversible) (R02199_REV_EXP_1), EC 2.6.1.42
   Glutamate + (S)-3-Methyl-2-oxopentanoic acid + 0.0717944 prot_Q9M401 → alpha-Ketoglutarate, 2-Oxoglutarate + H+, proton + L-Isoleucine  (chloroplast)
   Genes: BCAT3

18. L-Isoleucine:2-oxoglutarate aminotransferase (R02199_EXP_2), EC 2.6.1.42
   alpha-Ketoglutarate, 2-Oxoglutarate + H+, proton + L-Isoleucine + 0.0727666 prot_Q9FYA6 → Glutamate + (S)-3-Methyl-2-oxopentanoic acid  (chloroplast)
   Genes: ATBCAT-5

19. L-Isoleucine:2-oxoglutarate aminotransferase (reversible) (R02199_REV_EXP_2), EC 2.6.1.42
   Glutamate + (S)-3-Methyl-2-oxopentanoic acid + 0.0727666 prot_Q9FYA6 → alpha-Ketoglutarate, 2-Oxoglutarate + H+, proton + L-Isoleucine  (chloroplast)
   Genes: ATBCAT-5

20. enzyme N6-(dihydrolipoyl)lysine:NAD+ oxidoreductase (reversible) (R07618_REV_EXP_1), EC 1.8.1.4
   Nicotinamide adenine dinucleotide - reduced + H+, proton + Enzyme N6-(lipoyl)lysine + 0.035785 prot_O65396 + 0.0916071 prot_O80988 + 0.0144098 prot_Q9LQL0 + 0.0434686 prot_Q9M5K3 → Enzyme N6-(dihydrolipoyl)lysine + Nicotinamide adenine dinucleotide  (chloroplast)
   Genes: AT1G11860 and AT1G32470 and mtLPD1 and GLDP2

21. enzyme N6-(dihydrolipoyl)lysine:NAD+ oxidoreductase (R07618_EXP_1), EC 1.8.1.4
   Enzyme N6-(dihydrolipoyl)lysine + Nicotinamide adenine dinucleotide + 0.035785 prot_O65396 + 0.0916071 prot_O80988 + 0.0144098 prot_Q9LQL0 + 0.0434686 prot_Q9M5K3 → Nicotinamide adenine dinucleotide - reduced + H+, proton + Enzyme N6-(lipoyl)lysine  (chloroplast)
   Genes: AT1G11860 and AT1G32470 and mtLPD1 and GLDP2

22. enzyme N6-(dihydrolipoyl)lysine:NAD+ oxidoreductase (reversible) (R07618_REV_EXP_2), EC 1.8.1.4
   Nicotinamide adenine dinucleotide - reduced + H+, proton + Enzyme N6-(lipoyl)lysine + 0.035785 prot_O65396 + 0.0916071 prot_O80988 + 0.0144501 prot_P25855 + 0.0434686 prot_Q9M5K3 → Enzyme N6-(dihydrolipoyl)lysine + Nicotinamide adenine dinucleotide  (chloroplast)
   Genes: AT1G11860 and mtLPD1 and GLDP2 and GDCH

23. enzyme N6-(dihydrolipoyl)lysine:NAD+ oxidoreductase (R07618_EXP_2), EC 1.8.1.4
   Enzyme N6-(dihydrolipoyl)lysine + Nicotinamide adenine dinucleotide + 0.035785 prot_O65396 + 0.0916071 prot_O80988 + 0.0144501 prot_P25855 + 0.0434686 prot_Q9M5K3 → Nicotinamide adenine dinucleotide - reduced + H+, proton + Enzyme N6-(lipoyl)lysine  (chloroplast)
   Genes: AT1G11860 and mtLPD1 and GLDP2 and GDCH

24. enzyme N6-(dihydrolipoyl)lysine:NAD+ oxidoreductase (reversible) (R07618_REV_EXP_3), EC 1.8.1.4
   Nicotinamide adenine dinucleotide - reduced + H+, proton + Enzyme N6-(lipoyl)lysine + 0.035785 prot_O65396 + 0.0916071 prot_O80988 + 0.0144098 prot_Q9LQL0 + 0.043467 prot_Q9M5K2 → Enzyme N6-(dihydrolipoyl)lysine + Nicotinamide adenine dinucleotide  (chloroplast)
   Genes: AT1G11860 and AT1G32470 and GLDP2 and mtLPD2

25. enzyme N6-(dihydrolipoyl)lysine:NAD+ oxidoreductase (R07618_EXP_3), EC 1.8.1.4
   Enzyme N6-(dihydrolipoyl)lysine + Nicotinamide adenine dinucleotide + 0.035785 prot_O65396 + 0.0916071 prot_O80988 + 0.0144098 prot_Q9LQL0 + 0.043467 prot_Q9M5K2 → Nicotinamide adenine dinucleotide - reduced + H+, proton + Enzyme N6-(lipoyl)lysine  (chloroplast)
   Genes: AT1G11860 and AT1G32470 and GLDP2 and mtLPD2

26. enzyme N6-(dihydrolipoyl)lysine:NAD+ oxidoreductase (reversible) (R07618_REV_EXP_4), EC 1.8.1.4
   Nicotinamide adenine dinucleotide - reduced + H+, proton + Enzyme N6-(lipoyl)lysine + 0.035785 prot_O65396 + 0.0909219 prot_Q94B78 + 0.0144098 prot_Q9LQL0 + 0.0434686 prot_Q9M5K3 → Enzyme N6-(dihydrolipoyl)lysine + Nicotinamide adenine dinucleotide  (chloroplast)
   Genes: AT1G11860 and AT1G32470 and mtLPD1 and GLDP1

27. enzyme N6-(dihydrolipoyl)lysine:NAD+ oxidoreductase (R07618_EXP_4), EC 1.8.1.4
   Enzyme N6-(dihydrolipoyl)lysine + Nicotinamide adenine dinucleotide + 0.035785 prot_O65396 + 0.0909219 prot_Q94B78 + 0.0144098 prot_Q9LQL0 + 0.0434686 prot_Q9M5K3 → Nicotinamide adenine dinucleotide - reduced + H+, proton + Enzyme N6-(lipoyl)lysine  (chloroplast)
   Genes: AT1G11860 and AT1G32470 and mtLPD1 and GLDP1

28. enzyme N6-(dihydrolipoyl)lysine:NAD+ oxidoreductase (reversible) (R07618_REV_EXP_5), EC 1.8.1.4
   Nicotinamide adenine dinucleotide - reduced + H+, proton + Enzyme N6-(lipoyl)lysine + 0.035785 prot_O65396 + 0.0916071 prot_O80988 + 0.0144501 prot_P25855 + 0.043467 prot_Q9M5K2 → Enzyme N6-(dihydrolipoyl)lysine + Nicotinamide adenine dinucleotide  (chloroplast)
   Genes: AT1G11860 and GLDP2 and GDCH and mtLPD2

29. enzyme N6-(dihydrolipoyl)lysine:NAD+ oxidoreductase (R07618_EXP_5), EC 1.8.1.4
   Enzyme N6-(dihydrolipoyl)lysine + Nicotinamide adenine dinucleotide + 0.035785 prot_O65396 + 0.0916071 prot_O80988 + 0.0144501 prot_P25855 + 0.043467 prot_Q9M5K2 → Nicotinamide adenine dinucleotide - reduced + H+, proton + Enzyme N6-(lipoyl)lysine  (chloroplast)
   Genes: AT1G11860 and GLDP2 and GDCH and mtLPD2

30. enzyme N6-(dihydrolipoyl)lysine:NAD+ oxidoreductase (reversible) (R07618_REV_EXP_6), EC 1.8.1.4
   Nicotinamide adenine dinucleotide - reduced + H+, proton + Enzyme N6-(lipoyl)lysine + 0.035785 prot_O65396 + 0.0144501 prot_P25855 + 0.0909219 prot_Q94B78 + 0.0434686 prot_Q9M5K3 → Enzyme N6-(dihydrolipoyl)lysine + Nicotinamide adenine dinucleotide  (chloroplast)
   Genes: AT1G11860 and mtLPD1 and GDCH and GLDP1

31. enzyme N6-(dihydrolipoyl)lysine:NAD+ oxidoreductase (R07618_EXP_6), EC 1.8.1.4
   Enzyme N6-(dihydrolipoyl)lysine + Nicotinamide adenine dinucleotide + 0.035785 prot_O65396 + 0.0144501 prot_P25855 + 0.0909219 prot_Q94B78 + 0.0434686 prot_Q9M5K3 → Nicotinamide adenine dinucleotide - reduced + H+, proton + Enzyme N6-(lipoyl)lysine  (chloroplast)
   Genes: AT1G11860 and mtLPD1 and GDCH and GLDP1

32. enzyme N6-(dihydrolipoyl)lysine:NAD+ oxidoreductase (reversible) (R07618_REV_EXP_7), EC 1.8.1.4
   Nicotinamide adenine dinucleotide - reduced + H+, proton + Enzyme N6-(lipoyl)lysine + 0.035785 prot_O65396 + 0.0909219 prot_Q94B78 + 0.0144098 prot_Q9LQL0 + 0.043467 prot_Q9M5K2 → Enzyme N6-(dihydrolipoyl)lysine + Nicotinamide adenine dinucleotide  (chloroplast)
   Genes: AT1G11860 and AT1G32470 and mtLPD2 and GLDP1

33. enzyme N6-(dihydrolipoyl)lysine:NAD+ oxidoreductase (R07618_EXP_7), EC 1.8.1.4
   Enzyme N6-(dihydrolipoyl)lysine + Nicotinamide adenine dinucleotide + 0.035785 prot_O65396 + 0.0909219 prot_Q94B78 + 0.0144098 prot_Q9LQL0 + 0.043467 prot_Q9M5K2 → Nicotinamide adenine dinucleotide - reduced + H+, proton + Enzyme N6-(lipoyl)lysine  (chloroplast)
   Genes: AT1G11860 and AT1G32470 and mtLPD2 and GLDP1

34. enzyme N6-(dihydrolipoyl)lysine:NAD+ oxidoreductase (reversible) (R07618_REV_EXP_8), EC 1.8.1.4
   Nicotinamide adenine dinucleotide - reduced + H+, proton + Enzyme N6-(lipoyl)lysine + 0.035785 prot_O65396 + 0.0144501 prot_P25855 + 0.0909219 prot_Q94B78 + 0.043467 prot_Q9M5K2 → Enzyme N6-(dihydrolipoyl)lysine + Nicotinamide adenine dinucleotide  (chloroplast)
   Genes: AT1G11860 and GDCH and mtLPD2 and GLDP1

35. enzyme N6-(dihydrolipoyl)lysine:NAD+ oxidoreductase (R07618_EXP_8), EC 1.8.1.4
   Enzyme N6-(dihydrolipoyl)lysine + Nicotinamide adenine dinucleotide + 0.035785 prot_O65396 + 0.0144501 prot_P25855 + 0.0909219 prot_Q94B78 + 0.043467 prot_Q9M5K2 → Nicotinamide adenine dinucleotide - reduced + H+, proton + Enzyme N6-(lipoyl)lysine  (chloroplast)
   Genes: AT1G11860 and GDCH and mtLPD2 and GLDP1

36. rxn07434 (R07603), EC 1.2.4.4
   ThPP, Thiamine pyrophosphate + (S)-3-Methyl-2-oxopentanoic acid + 1.57252 prot_Q84JL2 → 2-Methyl-1-hydroxybutyl-ThPP + CO2, carbon dioxide  (chloroplast)
   Genes: AT5G09300
   Note: Evidence and GPR from Uniprot or BRENDA

37. rxn07430 (R07599), EC 1.2.4.4
   ThPP, Thiamine pyrophosphate + 3-Methyl-2-oxobutanoate + 1.57252 prot_Q84JL2 → 2-Methyl-1-hydroxypropyl-ThPP + CO2, carbon dioxide  (chloroplast)
   Genes: AT5G09300
   Note: Evidence and GPR from Uniprot or BRENDA

38. rxn07432 (R07601), EC 1.2.4.4
   ThPP, Thiamine pyrophosphate + 4-Methyl-2-oxopentanoate + 1.57252 prot_Q84JL2 → 3-Methyl-1-hydroxybutyl-ThPP + CO2, carbon dioxide  (chloroplast)
   Genes: AT5G09300
   Note: Evidence and GPR from Uniprot or BRENDA

39. (S)-3-hydroxy-3-methylglutaryl-CoA hydro-lyase (trans-3-methylglutaconyl-CoA-forming) (R02085), EC 4.2.1.18
   (S)-3-Hydroxy-3-methylglutaryl-CoA + 0.306794 prot_standard → H2O, water + 3-Methylglutaconyl-CoA  (chloroplast)
   Note: Evidence and GPR from Uniprot or BRENDA

40. (S)-methylmalonate semialdehyde:NAD+ oxidoreductase (R03869), EC 1.2.1.3
   H2O, water + (S)-Methylmalonate semialdehyde + Nicotinamide adenine dinucleotide + 0.933783 prot_Q8W033 → Nicotinamide adenine dinucleotide - reduced + H+, proton + Methylmalonate  (chloroplast)
   Genes: ALDH3I1
   Note: Imported from aragem model, gpr from Uniprot

41. (2S,3S)-3-hydroxy-2-methylbutanoyl-CoA hydro-liase (reversible) (R04204_REV), EC 4.2.1.17
   H2O, water + 2-Methylbut-2-enoyl-CoA + 0.306794 prot_standard → (2S,3S)-3-Hydroxy-2-methylbutanoyl-CoA  (chloroplast)
   Note: Evidence and GPR from Uniprot or BRENDA

42. (2S,3S)-3-hydroxy-2-methylbutanoyl-CoA hydro-liase (R04204), EC 4.2.1.17
   (2S,3S)-3-Hydroxy-2-methylbutanoyl-CoA + 0.306794 prot_standard → H2O, water + 2-Methylbut-2-enoyl-CoA  (chloroplast)
   Note: Evidence and GPR from Uniprot or BRENDA

43. (S)-3-hydroxyisobutyryl-CoA hydro-lyase (R04224), EC 4.2.1.17
   H2O, water + 2-Methylprop-2-enoyl-CoA + 0.306794 prot_standard → (S)-3-Hydroxyisobutyryl-CoA  (chloroplast)
   Note: Evidence and GPR from Uniprot or BRENDA

44. (S)-3-hydroxyisobutyryl-CoA hydro-lyase (reversible) (R04224_REV), EC 4.2.1.17
   (S)-3-Hydroxyisobutyryl-CoA + 0.306794 prot_standard → H2O, water + 2-Methylprop-2-enoyl-CoA  (chloroplast)
   Note: Evidence and GPR from Uniprot or BRENDA

45. (S)-3-hydroxyisobutyryl-CoA hydrolase (R05064), EC 3.1.2.4
   H2O, water + (S)-3-Hydroxyisobutyryl-CoA + 0.306794 prot_standard → 4 H+, proton + (S)-3-Hydroxyisobutyrate + Coenzyme A  (chloroplast)
   Note: Evidence and GPR from Uniprot or BRENDA

Genes: ACAT2, BCAT3, ATBCAT-5, ALDH3I1, AT5G09300, AT1G11860, AT1G32470, mtLPD1, GLDP2, GDCH, mtLPD2, GLDP1